A KEGG organism pathway
Organism: Tardiphaga sp. vice154 (Prokaryotes > Bacteria > Alphaproteobacteria > Tardiphaga)
Derived from the reference map by orthology, which does not show that the pathway is active here.
Only part of this genome's gene assignments is listed here.

## Reactions
Propanoyl-CoA => (S)-Methylmalonyl-CoA. ATP + Propanoyl-CoA + HCO3- <=> ADP + Orthophosphate + (S)-Methylmalonyl-CoA (R01859, EC 6.4.1.3). Catalysed by propionyl-CoA carboxylase beta subunit: FIU28_16190.
(S)-Methylmalonyl-CoA <=> (R)-Methylmalonyl-CoA. (R)-Methylmalonyl-CoA <=> (S)-Methylmalonyl-CoA (R02765, EC 5.1.99.1). Catalysed by methylmalonyl-CoA/ethylmalonyl-CoA epimerase: mce (FIU28_12610).
(Z)-But-2-ene-1,2,3-tricarboxylate <=> (2S,3R)-3-Hydroxybutane-1,2,3-tricarboxylate. (2S,3R)-3-Hydroxybutane-1,2,3-tricarboxylate <=> (Z)-But-2-ene-1,2,3-tricarboxylate + H2O (R04425, EC 4.2.1.99). Catalysed by aconitate hydratase A / 2-methylisocitrate dehydratase: acnA (FIU28_01960).
Propanoyl-CoA <=> Propionyladenylate. Propionyladenylate + CoA <=> AMP + Propanoyl-CoA (R00926, EC 6.2.1.17). Catalysed by propionyl-CoA synthetase: FIU28_03495.
Propionyladenylate <=> Propanoate. ATP + Propanoate <=> Diphosphate + Propionyladenylate (R01354, EC 6.2.1.17). Catalysed by propionyl-CoA synthetase: FIU28_03495.
beta-Alanine <=> 3-Oxopropanoate. beta-Alanine + 2-Oxoglutarate <=> 3-Oxopropanoate + L-Glutamate (R00908, EC 2.6.1.19). Catalysed by 4-aminobutyrate aminotransferase / (S)-3-amino-2-methylpropionate transaminase / 5-aminovalerate transaminase: gabT (FIU28_05425).
Acetyl-CoA => Malonyl-CoA. ATP + Acetyl-CoA + HCO3- <=> ADP + Orthophosphate + Malonyl-CoA (R00742, EC 6.4.1.2). Catalysed by acetyl-CoA carboxylase, biotin carboxylase subunit: accC (FIU28_13595); acetyl-CoA carboxylase biotin carboxyl carrier protein: accB (FIU28_13600).
Succinate <=> Succinyl-CoA. ATP + Succinate + CoA <=> ADP + Orthophosphate + Succinyl-CoA (R00405, EC 6.2.1.5). Catalysed by succinyl-CoA synthetase alpha subunit: sucD (FIU28_01900); succinyl-CoA synthetase beta subunit: sucC (FIU28_01905).

Name of this pathway: Propanoate metabolism - Tardiphaga sp. vice154
KEGG pathway tarv00640
Class: Metabolism > Carbohydrate metabolism
